One subsystem of EMBL GEMs Exiguobacterium aurantiacum DSM 6208, a genome-scale metabolic model of Exiguobacterium aurantiacum DSM 6208: 3 reactions and 4 genes.
The model file names no subsystems; reactions are grouped by the subsystem or pathway that their identifiers have in BiGG, VMH, KEGG or MetaCyc, so a group may be only a fragment of its pathway.

reaction | equation | compartment | EC | gene rule | PMID
Glycolate oxidase | Glycolate + O2 -> Glyoxylate + Hydrogen peroxide | cytosol | 1.1.3.15 | WP_029334268.1 | -
Glyoxylate oxidase | Glyoxylate + H2O + NAD+ -> 2 H+ + NADH + Oxalate | cytosol | - | WP_024372398.1 or WP_029334092.1 | -
Glycine oxidase | Glycine + H2O + O2 -> Glyoxylate + Hydrogen peroxide + Ammonium | cytosol | 1.4.3.19, 1.4.3.3 | WP_029333933.1 | -

Genes: WP_024372398.1, WP_029334092.1, WP_029334268.1, WP_029333933.1

Subsystem: Glyoxylate and dicarboxylate metabolism